2702.101 (emmamglass/bacterialvaginosis_interactions): Nicotinate and nicotinamide metabolism
Organism: Gardnerella vaginalis
12 reactions and 11 genes.
The model file names no subsystems; reactions are grouped by the subsystem or pathway that their identifiers have in BiGG, VMH, KEGG or MetaCyc, so a group may be only a fragment of its pathway.
Identifiers like poc:NCTC13071_01717 are KEGG genes, often of other species, which seem to stand in for this genome's matching genes.

reaction | equation | compartment | EC | gene rule | PMID
NAD diphosphatase | NAD + H2O → Nicotinamide ribonucleotide + AMP + 2 H+ | cytosol | 3.6.1.22, 3.6.1.9 | poc:NCTC13071_01717 | -
Nicotinamide-D-ribonucleotide amidohydrolase | H2O + Nicotinamide ribonucleotide ⇌ NH3 + Nicotinate ribonucleotide | cytosol | 3.5.1.42 | gvg:HMPREF0421_20869 | -
Deamino-NAD+ nucleotidohydrolase | H2O + Deamido-NAD ⇌ AMP + 2 H+ + Nicotinate ribonucleotide | cytosol | 3.6.1.22, 3.6.1.9 | poc:NCTC13071_01717 | -
Atp:Nicotinamide-Nucleotide Adenylyltransferase, Nucleus | ATP + Nicotinate ribonucleotide → PPi + Deamido-NAD | cytosol | 2.7.7.1, 2.7.7.18 | gva:HMPREF0424_1016 or mul:MUL_3692 | -
Nad(+) Synthase (Glutamine-Hydrolysing) | H2O + ATP + L-Glutamine + Deamido-NAD → NAD + PPi + AMP + L-Glutamate + 2 H+ | cytosol | 6.3.5.1 | gva:HMPREF0424_0887 | -
Nicotinate D-ribonucleotide phosphohydrolase | H2O + Nicotinate ribonucleotide → Nicotinate D-ribonucleoside + Phosphate | cytosol | 3.1.3.5 | bih:BIP78_1623 | -
Nicotinate Phosphoribosyltransferase | PPi + Nicotinate ribonucleotide ⇌ PRPP + Niacin | cytosol | 2.4.2.11 | gva:HMPREF0424_0330 or aaxa:NCTC10138_01451 | -
Nicotinamidase | Nicotinamide + H2O ⇌ Niacin + NH3 | cytosol | 3.5.1.19, 3.5.1.4 | tep:TepRe1_1603 | -
Atp:Nicotinamide-Nucleotide Adenylyltransferase, Nucleus | ATP + Nicotinamide ribonucleotide ⇌ NAD + PPi | cytosol | 2.7.7.1, 2.7.7.18 | gva:HMPREF0424_1016 or mul:MUL_3692 | -
Nicotinamide ribonucleotide phosphohydrolase | H2O + Nicotinamide ribonucleotide ⇌ N-Ribosylnicotinamide + Phosphate | cytosol | 3.1.3.5 | bih:BIP78_1623 | -
Nad(P)(+) Transhydrogenase (B-Specific) | NAD + NADPH ⇌ NADH + NADP | cytosol | 1.6.1.1, 1.6.1.2, 1.6.1.3 | lxx:Lxx22580 | -
Rxnbwi-19.X | ATP + NAD ⇌ NADP + ADP + H+ | cytosol | 2.7.1.23 | gvg:HMPREF0421_20594 | -